BiGGr 562_19211: Transport (part 1 of 2)
Organism: Escherichia coli (genome 562.19211)
132 reactions and 107 genes.
The model file names no subsystems; reactions are grouped by the subsystem or pathway that their identifiers have in BiGG, VMH, KEGG or MetaCyc, so a group may be only a fragment of its pathway.

1. N-acetylmuramate transport via diffusion (extracellular to periplasm) (__Ecoli_panGEMs__ACMUMtex)
   N-Acetylmuramate [extracellular space] → N-Acetylmuramate [periplasm]
   Genes: DFKJHPJM_03492 or DFKJHPJM_02742 or DFKJHPJM_02339 or DFKJHPJM_01504

2. N-acetylmuramate transport via PEP:Pyr PTS (periplasm) (__Ecoli_panGEMs__ACMUMptspp)
   N-Acetylmuramate [periplasm] + phosphonatoenolpyruvate [cytosol] → N-acetyl-beta-muramate 6-phosphate [cytosol] + pyruvate [cytosol]
   Genes: DFKJHPJM_01312 and DFKJHPJM_01313 and DFKJHPJM_01314 and DFKJHPJM_01300

3. Nitrate reductase (Ubiquinol-8) (__Ecoli_panGEMs__NO3R1bpp)
   nitrate [periplasm] + ubiquinol-8 [cytosol] → water [periplasm] + nitrite [periplasm] + ubiquinone-8 [cytosol]
   Genes: DFKJHPJM_01515 and DFKJHPJM_01518 and DFKJHPJM_01516 and DFKJHPJM_01514 and DFKJHPJM_01517

4. Nitrite Reductase (Menaquinole-8, periplasm) (__Ecoli_panGEMs__NTRIR4pp)
   2 hydron [periplasm] + 3 menaquinol-8 [cytosol] + nitrite [periplasm] → 2 water [periplasm] + 3 menaquinone-8 [cytosol] + ammonium [periplasm]
   Genes: DFKJHPJM_04118 and DFKJHPJM_04117 and DFKJHPJM_04116 and DFKJHPJM_04115

5. DsbA protein reoxidation reaction (anaerobic) (__Ecoli_panGEMs__DSBAO2)
   Periplasmic protein disulfide isomerase I (reduced) [periplasm] + menaquinone-8 [cytosol] → Periplasmic protein disulfide isomerase I (oxidized) [periplasm] + menaquinol-8 [cytosol]
   Genes: DFKJHPJM_02513 and DFKJHPJM_04349

6. Nitrate reductase (Menaquinol-8) (periplasm) (__Ecoli_panGEMs__NO3R2pp)
   2 hydron [cytosol] + menaquinol-8 [cytosol] + nitrate [cytosol] → water [cytosol] + 2 hydron [periplasm] + menaquinone-8 [cytosol] + nitrite [cytosol]
   Genes: (DFKJHPJM_02246 and DFKJHPJM_02245 and DFKJHPJM_02247 and DFKJHPJM_02248) or (DFKJHPJM_02468 and DFKJHPJM_02465 and DFKJHPJM_02466 and DFKJHPJM_02467)

7. thymidine transport in via proton symport (periplasm) (THMDt2pp:2)
   hydron [periplasm] + thymidine [periplasm] ⇌ hydron [cytosol] + thymidine [cytosol]
   Genes: DFKJHPJM_01324

8. adenosine transport in via proton symport (periplasm) (ADNt2pp:2)
   adenosine [periplasm] + hydron [periplasm] ⇌ adenosine [cytosol] + hydron [cytosol]
   Genes: DFKJHPJM_01324

9. cytidine transport in via proton symport (periplasm) (CYTDt2pp:2)
   cytidine [periplasm] + hydron [periplasm] ⇌ cytidine [cytosol] + hydron [cytosol]
   Genes: DFKJHPJM_01324

10. Nitrate reductase (Ubiquinol-8) (periplasm) (__Ecoli_panGEMs__NO3R1pp)
   2 hydron [cytosol] + nitrate [cytosol] + ubiquinol-8 [cytosol] → water [cytosol] + 2 hydron [periplasm] + nitrite [cytosol] + ubiquinone-8 [cytosol]
   Genes: (DFKJHPJM_02246 and DFKJHPJM_02245 and DFKJHPJM_02247 and DFKJHPJM_02248) or (DFKJHPJM_02468 and DFKJHPJM_02465 and DFKJHPJM_02466 and DFKJHPJM_02467)

11. Coprogen transport via ton system (extracellular) (__Ecoli_panGEMs__CPGNtonex)
   Coprogen [extracellular space] + hydron [periplasm] → Coprogen [periplasm] + hydron [cytosol]
   Genes: DFKJHPJM_02572 and DFKJHPJM_02439 and DFKJHPJM_00735 and DFKJHPJM_00734

12. Coprogen transport via ABC system (periplasm) (__Ecoli_panGEMs__CPGNabcpp)
   ATP(4-) [cytosol] + Coprogen [periplasm] + water [cytosol] → ADP(3-) [cytosol] + Coprogen [cytosol] + hydron [cytosol] + hydrogenphosphate [cytosol]
   Genes: DFKJHPJM_03607 and DFKJHPJM_03605 and DFKJHPJM_03606

13. Ferric-dicitrate transport via ton system (extracellular) (__Ecoli_panGEMs__FE3DCITtonex)
   Fe(III)dicitrate [extracellular space] + hydron [periplasm] → Fe(III)dicitrate [periplasm] + hydron [cytosol]
   Genes: DFKJHPJM_02439 and DFKJHPJM_00735 and DFKJHPJM_00734 and DFKJHPJM_03867

14. Iron transport from ferric-dicitrate via ABC system (periplasm) (__Ecoli_panGEMs__FE3DCITabcpp)
   ATP(4-) [cytosol] + Fe(III)dicitrate [periplasm] + water [cytosol] → ADP(3-) [cytosol] + 2 citrate(3-) [cytosol] + iron(3+) [cytosol] + hydron [cytosol] + hydrogenphosphate [cytosol]
   Genes: DFKJHPJM_03871 and DFKJHPJM_03870 and DFKJHPJM_03869 and DFKJHPJM_03868

15. Fe-enterobactin transport via ton system (extracellular) (__Ecoli_panGEMs__FEENTERtonex)
   Fe-enterobactin [extracellular space] + hydron [periplasm] → Fe-enterobactin [periplasm] + hydron [cytosol]
   Genes: DFKJHPJM_03134 and DFKJHPJM_02439 and DFKJHPJM_00735 and DFKJHPJM_00734

16. Fe-enterobactin transport via ABC system (periplasm) (__Ecoli_panGEMs__FEENTERabcpp)
   ATP(4-) [cytosol] + Fe-enterobactin [periplasm] + water [cytosol] → ADP(3-) [cytosol] + Fe-enterobactin [cytosol] + hydron [cytosol] + hydrogenphosphate [cytosol]
   Genes: DFKJHPJM_03128 and DFKJHPJM_03125 and DFKJHPJM_03127 and DFKJHPJM_03129

17. Ferroxamine (minus Fe3) secretion (to extracellular) (__Ecoli_panGEMs__FEOXAMUtex)
   Ferroxamine minus Fe(3) [periplasm] + hydron [periplasm] → Ferroxamine minus Fe(3) [extracellular space] + hydron [cytosol]

18. Fe(III)hydroxamate unloaded secretion (extracellular) (__Ecoli_panGEMs__FE3HOXUtpp)
   Fe(III)hydoxamate, unloaded [periplasm] + hydron [periplasm] → Fe(III)hydoxamate, unloaded [extracellular space] + hydron [cytosol]

19. Ferroxamine (minus Fe3) secretion (to periplasm) (__Ecoli_panGEMs__FEOXAMUtpp)
   Ferroxamine minus Fe(3) [cytosol] + hydron [periplasm] → Ferroxamine minus Fe(3) [periplasm] + hydron [cytosol]

20. Ferrichrome (minus Fe) secretion (to periplasm) (__Ecoli_panGEMs__FECRMUtpp)
   Ferrichrome minus Fe(III) [cytosol] + hydron [periplasm] → Ferrichrome minus Fe(III) [periplasm] + hydron [cytosol]

21. Ferrichrome (minus Fe) secretion (to extracellular) (__Ecoli_panGEMs__FECRMUtex)
   Ferrichrome minus Fe(III) [periplasm] + hydron [periplasm] → Ferrichrome minus Fe(III) [extracellular space] + hydron [cytosol]

22. Nitrite Reductase (Ubiquinole-8, periplasm) (__Ecoli_panGEMs__NTRIR3pp)
   2 hydron [periplasm] + nitrite [periplasm] + 3 ubiquinol-8 [cytosol] → 2 water [periplasm] + ammonium [periplasm] + 3 ubiquinone-8 [cytosol]
   Genes: DFKJHPJM_04118 and DFKJHPJM_04117 and DFKJHPJM_04116 and DFKJHPJM_04115

23. GlcNAc-anhMurNAc tripeptide transport in via proton symport (periplasm) (__Ecoli_panGEMs__AGM3Pt2pp)
   N-Acetyl-D-glucosamine(anhydrous)N-Acetylmuramyl-tripeptide [periplasm] + hydron [periplasm] → N-Acetyl-D-glucosamine(anhydrous)N-Acetylmuramyl-tripeptide [cytosol] + hydron [cytosol]
   Genes: DFKJHPJM_03270

24. GlcNAc-anhMurNAc tetrapeptide transport in via proton symport (periplasm) (__Ecoli_panGEMs__AGM4Pt2pp)
   N-Acetyl-D-glucosamine(anhydrous)N-Acetylmuramyl-tetrapeptide [periplasm] + hydron [periplasm] → N-Acetyl-D-glucosamine(anhydrous)N-Acetylmuramyl-tetrapeptide [cytosol] + hydron [cytosol]
   Genes: DFKJHPJM_03270

25. GlcNAc-anhMurNAc transport in via proton symport (periplasm) (__Ecoli_panGEMs__AGMt2pp)
   N-Acetyl-D-glucosamine(anhydrous)N-Acetylmuramic acid [periplasm] + hydron [periplasm] → N-Acetyl-D-glucosamine(anhydrous)N-Acetylmuramic acid [cytosol] + hydron [cytosol]
   Genes: DFKJHPJM_03270

26. Coprogen unloaded secretion (__Ecoli_panGEMs__CPGNUtpp)
   Coprogen unloaded (no Fe(III)) [cytosol] + hydron [periplasm] → Coprogen unloaded (no Fe(III)) [periplasm] + hydron [cytosol]

27. Coprogen unloaded secretion (extracellular) (__Ecoli_panGEMs__CPGNUtex)
   Coprogen unloaded (no Fe(III)) [periplasm] + hydron [periplasm] → Coprogen unloaded (no Fe(III)) [extracellular space] + hydron [cytosol]

28. Ferrichrome transport via ton system (extracellular) (__Ecoli_panGEMs__FECRMtonex)
   Ferrichrome [extracellular space] + hydron [periplasm] → Ferrichrome [periplasm] + hydron [cytosol]
   Genes: DFKJHPJM_02439 and DFKJHPJM_00735 and DFKJHPJM_00734 and DFKJHPJM_03608

29. Ferrichrome transport via ABC system (periplasm) (__Ecoli_panGEMs__FECRMabcpp)
   ATP(4-) [cytosol] + Ferrichrome [periplasm] + water [cytosol] → ADP(3-) [cytosol] + Ferrichrome [cytosol] + hydron [cytosol] + hydrogenphosphate [cytosol]
   Genes: DFKJHPJM_03605 and DFKJHPJM_03606 and DFKJHPJM_03607

30. Aerobactin transport via ton system (extracellular) (__Ecoli_panGEMs__ARBTNtonex)
   Aerobactin [extracellular space] + hydron [periplasm] → Aerobactin [periplasm] + hydron [cytosol]

31. Aerobactin transport via ABC system (periplasm) (__Ecoli_panGEMs__ARBTNabcpp)
   Aerobactin [periplasm] + ATP(4-) [cytosol] + water [cytosol] → ADP(3-) [cytosol] + Aerobactin [cytosol] + hydron [cytosol] + hydrogenphosphate [cytosol]
   Genes: DFKJHPJM_03607 and DFKJHPJM_03605 and DFKJHPJM_03606

32. Fe(III)hydroxamine transport via ton system (extracellular) (__Ecoli_panGEMs__FE3HOXtonex)
   Fe(III)hydroxamate [extracellular space] + hydron [periplasm] → Fe(III)hydroxamate [periplasm] + hydron [cytosol]
   Genes: DFKJHPJM_02439 and DFKJHPJM_00735 and DFKJHPJM_00734 and DFKJHPJM_03608

33. Ferric-dicitrate transport via ABC system (periplasm) (__Ecoli_panGEMs__FE3HOXabcpp)
   ATP(4-) [cytosol] + Fe(III)hydroxamate [periplasm] + water [cytosol] → ADP(3-) [cytosol] + Fe(III)hydroxamate [cytosol] + hydron [cytosol] + hydrogenphosphate [cytosol]
   Genes: DFKJHPJM_03607 and DFKJHPJM_03606 and DFKJHPJM_03605

34. Fe(III)hydroxamate unloaded secretion (__Ecoli_panGEMs__FE3HOXUtex)
   Fe(III)hydoxamate, unloaded [cytosol] + hydron [periplasm] → Fe(III)hydoxamate, unloaded [periplasm] + hydron [cytosol]

35. Ferric 2,3-dihydroxybenzoylserine transport via ton system (extracellular) (__Ecoli_panGEMs__FE3DHBZStonex)
   Ferric 2,3-dihydroxybenzoylserine [extracellular space] + hydron [periplasm] → Ferric 2,3-dihydroxybenzoylserine [periplasm] + hydron [cytosol]
   Genes: (DFKJHPJM_02439 and DFKJHPJM_00735 and DFKJHPJM_00734 and DFKJHPJM_02912) or (DFKJHPJM_02439 and DFKJHPJM_00735 and DFKJHPJM_00734 and DFKJHPJM_01564)

36. Ferroxamine transport via ton system (extracellular) (__Ecoli_panGEMs__FEOXAMtonex)
   Generic ferrioxamine-Fe-III [extracellular space] + hydron [periplasm] → Generic ferrioxamine-Fe-III [periplasm] + hydron [cytosol]
   Genes: DFKJHPJM_03608 and DFKJHPJM_02439 and DFKJHPJM_00735 and DFKJHPJM_00734

37. Ferroxamine transport via ABC system (periplasm) (__Ecoli_panGEMs__FEOXAMabcpp)
   ATP(4-) [cytosol] + Generic ferrioxamine-Fe-III [periplasm] + water [cytosol] → ADP(3-) [cytosol] + Generic ferrioxamine-Fe-III [cytosol] + hydron [cytosol] + hydrogenphosphate [cytosol]
   Genes: DFKJHPJM_03606 and DFKJHPJM_03605 and DFKJHPJM_03607

38. 2,3-diaminopropionate transport in via proton symport (__Ecoli_panGEMs__23DAPPAt2pp)
   2,3-diaminopropionate [periplasm] + hydron [periplasm] → 2,3-diaminopropionate [cytosol] + hydron [cytosol]

39. Fusidic acid transport via TolC system (__Ecoli_panGEMs__FUSAtpp)
   Fusidic acid [periplasm] + hydron [periplasm] → Fusidic acid [extracellular space] + hydron [cytosol]
   Genes: (DFKJHPJM_03241 and DFKJHPJM_00705 and DFKJHPJM_03242) or (DFKJHPJM_03241 and DFKJHPJM_00705 and DFKJHPJM_01268)

40. Fusidic acid transport via diffusion (extracellular to periplasm) (__Ecoli_panGEMs__FUSAtex)
   Fusidic acid [extracellular space] ⇌ Fusidic acid [periplasm]
   Genes: DFKJHPJM_01504 or DFKJHPJM_02742 or DFKJHPJM_02339 or DFKJHPJM_03492

41. Indole transport via proton symport, irreversible (periplasm) (INDOLEt2pp:2)
   hydron [periplasm] + 3H-indole [periplasm] → hydron [cytosol] + 3H-indole [cytosol]
   Genes: DFKJHPJM_00577

42. 1-O-methyl-Beta-D-glucuronate transport via proton symport (periplasm) (__Ecoli_panGEMs__METGLCURt2pp)
   hydron [periplasm] + 1-O-methyl-Beta-D-glucuronate [periplasm] → hydron [cytosol] + 1-O-methyl-Beta-D-glucuronate [cytosol]
   Genes: DFKJHPJM_02126

43. Nitrate reductase (Menaquinol-8) (periplasm) (__Ecoli_panGEMs__NO3R2bpp)
   menaquinol-8 [cytosol] + nitrate [periplasm] → water [periplasm] + menaquinone-8 [cytosol] + nitrite [periplasm]
   Genes: DFKJHPJM_01514 and DFKJHPJM_01517 and DFKJHPJM_01518

44. L-ascorbate transport via PEP:Pyr PTS (periplasm) (__Ecoli_panGEMs__ASCBptspp)
   L-ascorbic acid [periplasm] + phosphonatoenolpyruvate [cytosol] → L-ascorbate-6-phosphate [cytosol] + pyruvate [cytosol]
   Genes: DFKJHPJM_03990 and DFKJHPJM_03992 and DFKJHPJM_01314 and DFKJHPJM_01313 and DFKJHPJM_03991

45. Maltotriose transport via diffusion (extracellular to periplasm) irreversible (__Ecoli_panGEMs__MALTTRtexi)
   Maltotriose [extracellular space] → Maltotriose [periplasm]
   Genes: DFKJHPJM_04169

46. Maltotriose transport via ABC system (periplasm) (__Ecoli_panGEMs__MALTTRabcpp)
   ATP(4-) [cytosol] + water [cytosol] + Maltotriose [periplasm] → ADP(3-) [cytosol] + hydron [cytosol] + Maltotriose [cytosol] + hydrogenphosphate [cytosol]
   Genes: DFKJHPJM_04172 and DFKJHPJM_04170 and DFKJHPJM_04173 and DFKJHPJM_04174

47. MaltotetraoseMaltotriose transport via diffusion (extracellular to periplasm) irreversible (__Ecoli_panGEMs__MALTTTRtexi)
   Maltotetraose [extracellular space] → Maltotetraose [periplasm]
   Genes: DFKJHPJM_04169

48. Maltotetraose transport via ABC system (periplasm) (__Ecoli_panGEMs__MALTTTRabcpp)
   ATP(4-) [cytosol] + water [cytosol] + Maltotetraose [periplasm] → ADP(3-) [cytosol] + hydron [cytosol] + Maltotetraose [cytosol] + hydrogenphosphate [cytosol]
   Genes: DFKJHPJM_04173 and DFKJHPJM_04174 and DFKJHPJM_04172 and DFKJHPJM_04170

49. MaltopentaoseMaltotriose transport via diffusion (extracellular to periplasm) irreversible (__Ecoli_panGEMs__MALTPTtexi)
   Maltopentaose [extracellular space] → Maltopentaose [periplasm]
   Genes: DFKJHPJM_04169

50. Maltopentaose transport via ABC system (periplasm) (__Ecoli_panGEMs__MALTPTabcpp)
   ATP(4-) [cytosol] + water [cytosol] + Maltopentaose [periplasm] → ADP(3-) [cytosol] + hydron [cytosol] + Maltopentaose [cytosol] + hydrogenphosphate [cytosol]
   Genes: DFKJHPJM_04170 and DFKJHPJM_04174 and DFKJHPJM_04173 and DFKJHPJM_04172

51. Thiosulfate transport via diffusion (extracellular to periplasm) (__Ecoli_panGEMs__TSULtex)
   Thiosulfate [extracellular space] ⇌ Thiosulfate [periplasm]
   Genes: DFKJHPJM_03492 or DFKJHPJM_02742 or DFKJHPJM_02339 or DFKJHPJM_01504

52. Thiosulfate transport via ABC system (periplasm) (__Ecoli_panGEMs__TSULabcpp)
   ATP(4-) [cytosol] + water [cytosol] + Thiosulfate [periplasm] → ADP(3-) [cytosol] + hydron [cytosol] + hydrogenphosphate [cytosol] + Thiosulfate [cytosol]
   Genes: (DFKJHPJM_01306 and DFKJHPJM_01307 and DFKJHPJM_01305 and DFKJHPJM_04289) or (DFKJHPJM_01307 and DFKJHPJM_01304 and DFKJHPJM_01305 and DFKJHPJM_01306)

53. Lipid (cold) A transport via ABC system (periplasm) (__Ecoli_panGEMs__LIPACabcpp)
   ATP(4-) [cytosol] + water [cytosol] + Cold adapted KDO(2)-lipid (A) [cytosol] → ADP(3-) [cytosol] + hydron [cytosol] + Cold adapted KDO(2)-lipid (A) [periplasm] + hydrogenphosphate [cytosol]
   Genes: DFKJHPJM_02757

54. Cold lipid A transport via ABC system (periplasm to extracellular) (__Ecoli_panGEMs__CLIPAabctex)
   ATP(4-) [cytosol] + water [cytosol] + Cold adapted KDO(2)-lipid (A) [periplasm] → ADP(3-) [cytosol] + hydron [cytosol] + Cold adapted KDO(2)-lipid (A) [extracellular space] + hydrogenphosphate [cytosol]
   Genes: DFKJHPJM_03919 and DFKJHPJM_03920 and DFKJHPJM_00539 and DFKJHPJM_00537 and DFKJHPJM_00538 and DFKJHPJM_03702 and DFKJHPJM_03075

55. D-methionine transport via diffusion (extracellular to periplasm) (__Ecoli_panGEMs__METDtex)
   D-Methionine [extracellular space] ⇌ D-Methionine [periplasm]
   Genes: DFKJHPJM_03492 or DFKJHPJM_02742 or DFKJHPJM_02339 or DFKJHPJM_01504

56. D-methionine transport via ABC system (periplasm) (__Ecoli_panGEMs__METDabcpp)
   ATP(4-) [cytosol] + water [cytosol] + D-Methionine [periplasm] → ADP(3-) [cytosol] + hydron [cytosol] + D-Methionine [cytosol] + hydrogenphosphate [cytosol]
   Genes: DFKJHPJM_03557 and DFKJHPJM_03556 and DFKJHPJM_03558

57. 1,4-alpha-D-glucan transport via diffusion (extracellular to periplasm) irreversible (__Ecoli_panGEMs__14GLUCANtexi)
   1,4-alpha-D-glucan [extracellular space] → 1,4-alpha-D-glucan [periplasm]
   Genes: DFKJHPJM_04169

58. 1,4-alpha-D-glucan transport via ABC system (periplasm) (__Ecoli_panGEMs__14GLUCANabcpp)
   1,4-alpha-D-glucan [periplasm] + ATP(4-) [cytosol] + water [cytosol] → 1,4-alpha-D-glucan [cytosol] + ADP(3-) [cytosol] + hydron [cytosol] + hydrogenphosphate [cytosol]
   Genes: DFKJHPJM_04174 and DFKJHPJM_04172 and DFKJHPJM_04170 and DFKJHPJM_04173

59. LalaDgluMdapDala (pentapeptide) transport via diffusion (extracellular to periplasm) (__Ecoli_panGEMs__4PEPTtex)
   L-alanine-D-glutamate-meso-2,6-diaminoheptanedioate-D-alanine [extracellular space] ⇌ L-alanine-D-glutamate-meso-2,6-diaminoheptanedioate-D-alanine [periplasm]
   Genes: DFKJHPJM_03492 or DFKJHPJM_02742 or DFKJHPJM_02339 or DFKJHPJM_01504

60. Tetrapeptide (LalaDgluMdapDala) transport via ABC system (periplasm) (__Ecoli_panGEMs__4PEPTabcpp)
   L-alanine-D-glutamate-meso-2,6-diaminoheptanedioate-D-alanine [periplasm] + ATP(4-) [cytosol] + water [cytosol] → L-alanine-D-glutamate-meso-2,6-diaminoheptanedioate-D-alanine [cytosol] + ADP(3-) [cytosol] + hydron [cytosol] + hydrogenphosphate [cytosol]
   Genes: (DFKJHPJM_02449 and DFKJHPJM_02445 and DFKJHPJM_02448 and DFKJHPJM_02447 and DFKJHPJM_02446) or (DFKJHPJM_01541 and DFKJHPJM_01538 and DFKJHPJM_01540 and DFKJHPJM_01539)

61. LalaDgluMdap (tripeptide) transport via diffusion (extracellular to periplasm) (__Ecoli_panGEMs__3PEPTtex)
   L-alanine-D-glutamate-meso-2,6-diaminoheptanedioate [extracellular space] ⇌ L-alanine-D-glutamate-meso-2,6-diaminoheptanedioate [periplasm]
   Genes: DFKJHPJM_03492 or DFKJHPJM_02742 or DFKJHPJM_02339 or DFKJHPJM_01504

62. Tripeptide (LalaDgluMdap) transport via ABC system (periplasm) (__Ecoli_panGEMs__3PEPTabcpp)
   L-alanine-D-glutamate-meso-2,6-diaminoheptanedioate [periplasm] + ATP(4-) [cytosol] + water [cytosol] → L-alanine-D-glutamate-meso-2,6-diaminoheptanedioate [cytosol] + ADP(3-) [cytosol] + hydron [cytosol] + hydrogenphosphate [cytosol]
   Genes: (DFKJHPJM_02447 and DFKJHPJM_02445 and DFKJHPJM_02448 and DFKJHPJM_02357 and DFKJHPJM_02446) or (DFKJHPJM_01541 and DFKJHPJM_01538 and DFKJHPJM_01540 and DFKJHPJM_01539) or (DFKJHPJM_02447 and DFKJHPJM_02445 and DFKJHPJM_02446 and DFKJHPJM_02448 and DFKJHPJM_02449)

63. GlcNAc-anhMurNAc transport via diffusion (extracellular to periplasm) (__Ecoli_panGEMs__ANHGMtex)
   N-Acetyl-D-glucosamine(anhydrous)N-Acetylmuramic acid [extracellular space] ⇌ N-Acetyl-D-glucosamine(anhydrous)N-Acetylmuramic acid [periplasm]
   Genes: DFKJHPJM_03492 or DFKJHPJM_02742 or DFKJHPJM_02339 or DFKJHPJM_01504

64. Transport (cytoplasm to periplasm) (__Ecoli_panGEMs__ULA4Ntppi)
   Undecaprenyl phosphate-4-amino-4-deoxy-L-arabinose [cytosol] → Undecaprenyl phosphate-4-amino-4-deoxy-L-arabinose [periplasm]
   Genes: DFKJHPJM_01455 and DFKJHPJM_01456

65. 2-Acyl-sn-glycero-3-phosphoethanolamine (n-C12:0) transporter via facilitated diffusion (periplasm) (__Ecoli_panGEMs__2AGPE120tipp)
   2-Acyl-sn-glycero-3-phosphoethanolamine (n-C12:0) [periplasm] → 2-Acyl-sn-glycero-3-phosphoethanolamine (n-C12:0) [cytosol]
   Genes: DFKJHPJM_00927

66. 2-Acyl-sn-glycero-3-phosphatidate (n-C12:0) transporter via facilitated diffusion (periplasm) (__Ecoli_panGEMs__2AGPA120tipp)
   2-dodecanoyl-sn-glycerol 3-phosphate [periplasm] → 2-dodecanoyl-sn-glycerol 3-phosphate [cytosol]
   Genes: DFKJHPJM_00927

67. 2-Acyl-sn-glycero-3-phosphoglycerol (n-C18:0) transporter via facilitated diffusion (periplasm) (__Ecoli_panGEMs__2AGPG180tipp)
   2-Acyl-sn-glycero-3-phosphoglycerol (n-C18:0) [periplasm] → 2-Acyl-sn-glycero-3-phosphoglycerol (n-C18:0) [cytosol]
   Genes: DFKJHPJM_00927

68. 2-Acyl-sn-glycero-3-phosphoglycerol (n-C14:1) transporter via facilitated diffusion (periplasm) (__Ecoli_panGEMs__2AGPG141tipp)
   2-Acyl-sn-glycero-3-phosphoglycerol (n-C14:1) [periplasm] → 2-Acyl-sn-glycero-3-phosphoglycerol (n-C14:1) [cytosol]
   Genes: DFKJHPJM_00927

69. 2-Acyl-sn-glycero-3-phosphoglycerol (n-C16:1) transporter via facilitated diffusion (periplasm) (__Ecoli_panGEMs__2AGPG161tipp)
   2-Acyl-sn-glycero-3-phosphoglycerol (n-C16:1) [periplasm] → 2-Acyl-sn-glycero-3-phosphoglycerol (n-C16:1) [cytosol]
   Genes: DFKJHPJM_00927

70. 2-Acyl-sn-glycero-3-phosphoglycerol (n-C18:1) transporter via facilitated diffusion (periplasm) (__Ecoli_panGEMs__2AGPG181tipp)
   2-Acyl-sn-glycero-3-phosphoglycerol (n-C18:1) [periplasm] → 2-Acyl-sn-glycero-3-phosphoglycerol (n-C18:1) [cytosol]
   Genes: DFKJHPJM_00927

71. Phosphatidylglycerol transport via ABC system (n-C16:1, periplasm) (__Ecoli_panGEMs__PG161abcpp)
   ATP(4-) [cytosol] + water [cytosol] + Phosphatidylglycerol (dihexadec-9-enoyl, n-C16:1) [cytosol] → ADP(3-) [cytosol] + hydron [cytosol] + Phosphatidylglycerol (dihexadec-9-enoyl, n-C16:1) [periplasm] + hydrogenphosphate [cytosol]
   Genes: DFKJHPJM_02757

72. Phosphatidylglycerophosphate transport via ABC system (n-C12:0, periplasm) (__Ecoli_panGEMs__PGP120abcpp)
   ATP(4-) [cytosol] + water [cytosol] + Phosphatidylglycerophosphate (didodecanoyl, n-C12:0) [cytosol] → ADP(3-) [cytosol] + hydron [cytosol] + Phosphatidylglycerophosphate (didodecanoyl, n-C12:0) [periplasm] + hydrogenphosphate [cytosol]
   Genes: DFKJHPJM_02757